Lactobacillus sp. FMNP02 (Tjmoutinho/Lactobacillus): Carbon fixation in photosynthetic organisms
Organism: Lactobacillus sp. FMNP02
3 reactions and 5 genes.
The model file names no subsystems; reactions are grouped by the subsystem or pathway that their identifiers have in BiGG, VMH, KEGG or MetaCyc, so a group may be only a fragment of its pathway.

1. Sedoheptulose 1,7-bisphosphate D-glyceraldehyde-3-phosphate-lyase (rxn01334_c), EC 4.1.2.-, 4.1.2.13
   Sedoheptulose 1,7-bisphosphate <=> Glycerone-phosphate + D-Erythrose4-phosphate  (cytosol)
   Genes: 1590063_._3_._peg_._1887 or 1590063_._3_._peg_._2027 or 1590063_._3_._peg_._2115

2. Sedoheptulose 1,7-bisphosphate 1-phosphohydrolase (rxn01345_c), EC 3.1.3.11, 3.1.3.37
   H2O + Sedoheptulose 1,7-bisphosphate => Phosphate + Sedoheptulose7-phosphate  (cytosol)
   Genes: 1590063_._3_._peg_._404

3. D-fructose-6-phosphate D-erythrose-4-phosphate-lyase (adding phosphate; acetyl-phosphate-forming) (rxn00548_c), EC 4.1.2.22
   Phosphate + D-fructose-6-phosphate => H2O + Acetylphosphate + D-Erythrose4-phosphate  (cytosol)
   Genes: 1590063_._3_._peg_._2099

Genes: 1590063_._3_._peg_._1887, 1590063_._3_._peg_._2027, 1590063_._3_._peg_._2115, 1590063_._3_._peg_._404, 1590063_._3_._peg_._2099